Pathway: Biosynthesis of various other secondary metabolites - Pectobacterium parmentieri WPP163
KEGG pathway pwa00997
Organism: Pectobacterium parmentieri WPP163 (Prokaryotes > Bacteria > Enterobacteria > Pectobacterium)
Genes are placed on KEGG's reference pathway by orthology. The organism may not use every step.
Class: Metabolism > Biosynthesis of other secondary metabolites

## Paerucumarin biosynthesis, tyrosine => paerucumarin (module M01068, partly present)
Step 1: L-Tyrosine => (2S)-3-(4-Hydroxyphenyl)-2-isocyanopropanoate. L-Tyrosine + D-Ribulose 5-phosphate <=> (2S)-3-(4-Hydroxyphenyl)-2-isocyanopropanoate + Hydroxyacetone + Formaldehyde + Orthophosphate + H2O (R12150, EC 4.1.99.24). Catalysed by L-tyrosine isonitrile synthase: Pecwa_1103.
Step 2: (2S)-3-(4-Hydroxyphenyl)-2-isocyanopropanoate => (2E)-3-(4-Hydroxyphenyl)-2-isocyanoprop-2-enoate. (2S)-3-(4-Hydroxyphenyl)-2-isocyanopropanoate + 2-Oxoglutarate + Oxygen <=> (2E)-3-(4-Hydroxyphenyl)-2-isocyanoprop-2-enoate + Succinate + CO2 + H2O (R12081, EC 1.14.20.9). Catalysed by L-tyrosine isonitrile desaturase/decarboxylase: Pecwa_1104.
Step 3: (2E)-3-(4-Hydroxyphenyl)-2-isocyanoprop-2-enoate => Paerucumarin. Reaction R12884. No gene is listed for this step.

## Further reactions
L-Lysine => N6-Hydroxy-L-lysine. L-Lysine + Oxygen + NADPH + H+ <=> N6-Hydroxy-L-lysine + NADP+ + H2O (R00448, EC 1.14.13.59). Catalysed by lysine N6-hydroxylase: Pecwa_0950.
N6-Hydroxy-L-lysine => N6-Acetyl-N6-hydroxy-L-lysine. Acetyl-CoA + N6-Hydroxy-L-lysine <=> CoA + N6-Acetyl-N6-hydroxy-L-lysine (R03168, EC 2.3.1.102). Catalysed by acetyl CoA:N6-hydroxylysine acetyl transferase: Pecwa_0948.
N6-Acetyl-N6-hydroxy-L-lysine => N2-Citryl-N6-acetyl-N6-hydroxy-L-lysine. Citrate + N6-Acetyl-N6-hydroxy-L-lysine + ATP <=> N2-Citryl-N6-acetyl-N6-hydroxy-L-lysine + AMP + Diphosphate (R10090, EC 6.3.2.38). Catalysed by N2-citryl-N6-acetyl-N6-hydroxylysine synthase: Pecwa_0947.
N2-Citryl-N6-acetyl-N6-hydroxy-L-lysine => Aerobactin. N2-Citryl-N6-acetyl-N6-hydroxy-L-lysine + N6-Acetyl-N6-hydroxy-L-lysine + ATP <=> Aerobactin + AMP + Diphosphate (R10091, EC 6.3.2.39). Catalysed by aerobactin synthase: Pecwa_0949.
